One subsystem of Model Exported from COBRA Toolbox (emilpaulitz/PCM), a genome-scale metabolic model of an organism or community that the file does not name: 16 reactions and 8 genes.

- [PR0101] Isopentenyl_diphosphate + [PR010301] trans_trans-Farnesyl_diphosphate + 7.85732 prot_G00455 => Diphosphate, Pyrophosphate + Geranylgeranyl_diphosphate in the chloroplast. geranylgeranyl pyrophosphate synthetase d0 (EC 2.5.1.29), encoded by ATCol_0_2G24630. Rhea 17653, 17654; KEGG R02061; MetaNetX MNXR198305.
- Diphosphate, Pyrophosphate + Geranylgeranyl_diphosphate + 7.85732 prot_G00455 => [PR0101] Isopentenyl_diphosphate + [PR010301] trans_trans-Farnesyl_diphosphate in the chloroplast. geranylgeranyl_pyrophosphate_synthetase_d0 (reversible) (EC 2.5.1.29), encoded by ATCol_0_2G24630. Rhea 17653, 17654; KEGG R02061; MetaNetX MNXR198305.
- [PR0101] Isopentenyl_diphosphate + [PR010301] trans_trans-Farnesyl_diphosphate + 8.12172 prot_G00711 => Diphosphate, Pyrophosphate + Geranylgeranyl_diphosphate in the chloroplast. geranylgeranyl pyrophosphate synthetase d0 (EC 2.5.1.29), encoded by ATCol_0_3G23060. Rhea 17653, 17654; KEGG R02061; MetaNetX MNXR198305.
- Diphosphate, Pyrophosphate + Geranylgeranyl_diphosphate + 8.12172 prot_G00711 => [PR0101] Isopentenyl_diphosphate + [PR010301] trans_trans-Farnesyl_diphosphate in the chloroplast. geranylgeranyl_pyrophosphate_synthetase_d0 (reversible) (EC 2.5.1.29), encoded by ATCol_0_3G23060. Rhea 17653, 17654; KEGG R02061; MetaNetX MNXR198305.
- [PR0101] Isopentenyl_diphosphate + [PR010301] trans_trans-Farnesyl_diphosphate + 8.1649 prot_G00800 => Diphosphate, Pyrophosphate + Geranylgeranyl_diphosphate in the chloroplast. geranylgeranyl pyrophosphate synthetase d0 (EC 2.5.1.29), encoded by ATCol_0_3G23080. Rhea 17653, 17654; KEGG R02061; MetaNetX MNXR198305.
- Diphosphate, Pyrophosphate + Geranylgeranyl_diphosphate + 8.1649 prot_G00800 => [PR0101] Isopentenyl_diphosphate + [PR010301] trans_trans-Farnesyl_diphosphate in the chloroplast. geranylgeranyl_pyrophosphate_synthetase_d0 (reversible) (EC 2.5.1.29), encoded by ATCol_0_3G23080. Rhea 17653, 17654; KEGG R02061; MetaNetX MNXR198305.
- [PR0101] Isopentenyl_diphosphate + [PR010301] trans_trans-Farnesyl_diphosphate + 8.09242 prot_G00797 => Diphosphate, Pyrophosphate + Geranylgeranyl_diphosphate in the chloroplast. geranylgeranyl pyrophosphate synthetase d0 (EC 2.5.1.29), encoded by ATCol_0_3G37200. Rhea 17653, 17654; KEGG R02061; MetaNetX MNXR198305.
- Diphosphate, Pyrophosphate + Geranylgeranyl_diphosphate + 8.09242 prot_G00797 => [PR0101] Isopentenyl_diphosphate + [PR010301] trans_trans-Farnesyl_diphosphate in the chloroplast. geranylgeranyl_pyrophosphate_synthetase_d0 (reversible) (EC 2.5.1.29), encoded by ATCol_0_3G37200. Rhea 17653, 17654; KEGG R02061; MetaNetX MNXR198305.
- [PR0101] Isopentenyl_diphosphate + [PR010301] trans_trans-Farnesyl_diphosphate + 8.18838 prot_G00751 => Diphosphate, Pyrophosphate + Geranylgeranyl_diphosphate in the chloroplast. geranylgeranyl pyrophosphate synthetase d0 (EC 2.5.1.29), encoded by ATCol_0_3G37920. Rhea 17653, 17654; KEGG R02061; MetaNetX MNXR198305.
- Diphosphate, Pyrophosphate + Geranylgeranyl_diphosphate + 8.18838 prot_G00751 => [PR0101] Isopentenyl_diphosphate + [PR010301] trans_trans-Farnesyl_diphosphate in the chloroplast. geranylgeranyl_pyrophosphate_synthetase_d0 (reversible) (EC 2.5.1.29), encoded by ATCol_0_3G37920. Rhea 17653, 17654; KEGG R02061; MetaNetX MNXR198305.
- [PR0101] Isopentenyl_diphosphate + [PR010301] trans_trans-Farnesyl_diphosphate + 11.6275 prot_Q76FS5 => Diphosphate, Pyrophosphate + Geranylgeranyl_diphosphate in the chloroplast. geranylgeranyl pyrophosphate synthetase d0 (EC 2.5.1.29), encoded by At1g17050. Rhea 17653, 17654; KEGG R02061; MetaNetX MNXR198305.
- Diphosphate, Pyrophosphate + Geranylgeranyl_diphosphate + 11.6275 prot_Q76FS5 => [PR0101] Isopentenyl_diphosphate + [PR010301] trans_trans-Farnesyl_diphosphate in the chloroplast. geranylgeranyl_pyrophosphate_synthetase_d0 (reversible) (EC 2.5.1.29), encoded by At1g17050. Rhea 17653, 17654; KEGG R02061; MetaNetX MNXR198305.
- [PR0101] Isopentenyl_diphosphate + [PR010301] trans_trans-Farnesyl_diphosphate + 11.2293 prot_Q8S948 => Diphosphate, Pyrophosphate + Geranylgeranyl_diphosphate in the chloroplast. geranylgeranyl pyrophosphate synthetase d0 (EC 2.5.1.29), encoded by At1g78510. Rhea 17653, 17654; KEGG R02061; MetaNetX MNXR198305.
- Diphosphate, Pyrophosphate + Geranylgeranyl_diphosphate + 11.2293 prot_Q8S948 => [PR0101] Isopentenyl_diphosphate + [PR010301] trans_trans-Farnesyl_diphosphate in the chloroplast. geranylgeranyl_pyrophosphate_synthetase_d0 (reversible) (EC 2.5.1.29), encoded by At1g78510. Rhea 17653, 17654; KEGG R02061; MetaNetX MNXR198305.
- [PR0101] Isopentenyl_diphosphate + [PR010301] trans_trans-Farnesyl_diphosphate + 7.85732 prot_G00455 + 7.39722 prot_G01018 => Diphosphate, Pyrophosphate + Geranylgeranyl_diphosphate in the chloroplast. geranylgeranyl pyrophosphate synthetase d0 (EC 2.5.1.29), encoded by ATCol_0_2G24630 and ATCol_0_4G49310. Rhea 17653, 17654; KEGG R02061; MetaNetX MNXR198305.
- Diphosphate, Pyrophosphate + Geranylgeranyl_diphosphate + 7.85732 prot_G00455 + 7.39722 prot_G01018 => [PR0101] Isopentenyl_diphosphate + [PR010301] trans_trans-Farnesyl_diphosphate in the chloroplast. geranylgeranyl_pyrophosphate_synthetase_d0 (reversible) (EC 2.5.1.29), encoded by ATCol_0_2G24630 and ATCol_0_4G49310. Rhea 17653, 17654; KEGG R02061; MetaNetX MNXR198305.

Subsystem: MetaCyc:geranylgeranyl diphosphate biosynthesis